Citrate cycle (TCA cycle) in Saccharomyces cerevisiae S288C
Subsystem of Model Exported from COBRA Toolbox (hongzhonglu/yeast_GEM_multi_omics_analysis), a genome-scale metabolic model of Saccharomyces cerevisiae S288C. It holds 18 reactions and 23 genes.

1. citrate to cis-aconitate(3-), cytoplasmic
   citrate <-> cis-aconitate + H2O  (cytoplasm)
   Genes: ACO1 [YLR304C]

2. cis-aconitate(3-) to isocitrate
   cis-aconitate + H2O <-> isocitrate  (cytoplasm)
   Genes: ACO1 [YLR304C]

3. isocitrate dehydrogenase (NADP)
   isocitrate + NADP(+) <-> 2-oxoglutarate + carbon dioxide + NADPH  (cytoplasm)
   Genes: IDP2 [YLR174W]

4. fumarase, cytoplasmic
   fumarate + H2O <-> (S)-malate  (cytoplasm)
   Genes: FUM1 [YPL262W]

5. malate dehydrogenase, cytoplasmic
   (S)-malate + NAD <-> H+ + NADH + oxaloacetate  (cytoplasm)
   Genes: MDH2 [YOL126C]

6. malate dehydrogenase, peroxisomal
   (S)-malate + NAD <-> H+ + NADH + oxaloacetate  (cytoplasm)
   Genes: MDH3 [YDL078C]

7. citrate synthase, peroxisomal
   acetyl-CoA + H2O + oxaloacetate -> citrate + coenzyme A + H+  (cytoplasm)
   Genes: CIT2 [YCR005C]

8. cis-aconitate(3-) to isocitrate
   cis-aconitate + H2O <-> isocitrate  (cytoplasm)
   Genes: ACO1 [YLR304C]

9. isocitrate dehydrogenase
   isocitrate + NADP(+) -> 2-oxoglutarate + carbon dioxide + NADPH  (cytoplasm)
   Genes: IDP1 [YDL066W]

10. oxoglutarate dehydrogenase (lipoamide)
   2-oxoglutarate + H+ + lipoamide -> carbon dioxide + S(8)-succinyldihydrolipoamide  (cytoplasm)
   Genes: (KGD2 [YDR148C] and LPD1 [YFL018C] and KGD1 [YIL125W] and KGD4 [YFR049W]) or (KGD2 [YDR148C] and LPD1 [YFL018C] and KGD1 [YIL125W])

11. oxoglutarate dehydrogenase (dihydrolipoamide S-succinyltransferase)
   coenzyme A + S(8)-succinyldihydrolipoamide -> dihydrolipoamide + succinyl-CoA  (cytoplasm)
   Genes: (KGD2 [YDR148C] and LPD1 [YFL018C] and KGD1 [YIL125W] and KGD4 [YFR049W]) or (KGD2 [YDR148C] and LPD1 [YFL018C] and KGD1 [YIL125W])

12. succinate-CoA ligase (ADP-forming)
   ADP + phosphate + succinyl-CoA -> ATP + coenzyme A + succinate  (cytoplasm)
   Genes: LSC2 [YGR244C] and LSC1 [YOR142W]

13. fumarate reductase
   FADH2 + fumarate <-> FAD + H+ + succinate  (cytoplasm)
   Genes: FRD1 [YEL047C]
   Note: model.S(606,350) curated (PR #222)

14. succinate dehydrogenase (ubiquinone-6)
   succinate + ubiquinone-6 <-> fumarate + ubiquinol-6  (cytoplasm)
   Genes: (SDH4 [YDR178W] and SDH9 [YJL045W] and SDH3 [YKL141W] and SDH2 [YLL041C]) or (SDH4 [YDR178W] and SDH3 [YKL141W] and SDH1 [YKL148C] and SDH2 [YLL041C]) or (SHH4 [YLR164W] and SDH9 [YJL045W] and SDH3 [YKL141W] and SDH2 [YLL041C])

15. fumarase
   fumarate + H2O <-> (S)-malate  (cytoplasm)
   Genes: FUM1 [YPL262W]

16. malate dehydrogenase
   (S)-malate + NAD <-> H+ + NADH + oxaloacetate  (cytoplasm)
   Genes: MDH1 [YKL085W]

17. citrate synthase
   acetyl-CoA + H2O + oxaloacetate -> citrate + coenzyme A + H+  (cytoplasm)
   Genes: CIT1 [YNR001C] or CIT3 [YPR001W]

18. citrate to cis-aconitate(3-)
   citrate <-> cis-aconitate + H2O  (cytoplasm)
   Genes: ACO1 [YLR304C]

Genes: ACO1, CIT1, CIT3, CIT2, FUM1, FRD1, IDP2, MDH1, MDH2, MDH3, KGD2, LPD1, KGD1, KGD4, SDH4, SDH9, SDH3, SDH2, SDH1, SHH4, LSC2, LSC1, IDP1